blankName (saracardoso/Metabolic_Models): Miscellaneous
Organism: Homo sapiens
53 reactions and 68 genes.

- CO2 + H2O -> carbonate in the extracellular. MAR05407 (EC 4.2.1.1), encoded by CA12 or CA2 or CA9 or CA14 or CA6 or CA1 or NAE1 or CA3 or CA4 or CA7 or CA5B or CA5A or CA8 or CA13. PMID 10938543, 11493685, 12713833, 12747791, 14640555, 17259996, 17504134, 17826101, 7011879, 7672338. Closed in the default model.
- carbonate -> H+ + HCO3- in the extracellular. MAR05409, no gene assigned. Closed in the default model.
- CO2 + H2O -> H+ + HCO3- in the cytosol. MAR03955 (EC 4.2.1.1), encoded by CA12 or CA2 or CA9 or CA14 or CA6 or CA1 or NAE1 or CA3 or CA4 or CA7 or CA5B or CA5A or CA8 or CA13. Closed in the default model.
- H+ + HCO3- -> carbonate in the cytosol. MAR08749, no gene assigned. Closed in the default model.
- 2 H2O2 -> 2 H2O + O2 in the peroxisome. MAR03984 (EC 1.11.1.6), encoded by CAT or ABTB2. PMID 12054464, 1657986.
- H2O2 + methanol -> formaldehyde + 2 H2O in the cytosol. MAR04201 (EC 1.11.1.6, 1.11.1.7), encoded by PRDX6 or EPX or CAT or PXDN or PXDNL or LPO. PMID 12054464. Closed in the default model.
- methanol + NAD+ -> formaldehyde + H+ + NADH in the cytosol. MAR04202 (EC 1.1.1.244), encoded by ADHFE1 or ADH6 or PTGR3 or ADH1A or ADH7 or ADH1B or ADH5 or ADH4 or ADH1C. Closed in the default model.
- NH4+ -> H+ + NH3 in the cytosol. MAR05127, no gene assigned. Closed in the default model.
- NH4+ -> H+ + NH3 in the extracellular. MAR05128, no gene assigned. Closed in the default model.
- H2O + triphosphate -> H+ + Pi + PPi in the cytosol. MAR05363 (EC 3.6.1.25), no gene assigned. PMID 11278456.
- CO2 + H2O -> carbonate in the cytosol. MAR05406 (EC 4.2.1.1), encoded by CA12 or CA2 or CA9 or CA14 or CA6 or CA1 or NAE1 or CA3 or CA4 or CA7 or CA5B or CA5A or CA8 or CA13. PMID 10938543, 11493685, 12713833, 12747791, 14640555, 17259996, 17504134, 17826101, 7011879, 7672338. Closed in the default model.
- H2O + PPi -> H+ + 2 Pi in the nucleus. MAR07794, encoded by LHPP or PPA2 or PRUNE1 or PPA1.
- H2O + triphosphate -> H+ + Pi + PPi in the mitochondria. MAR08617, no gene assigned.
- H+ + HCO3- -> carbonate in the mitochondria. MAR08750, no gene assigned. Closed in the default model.
- CO2 + H2O -> carbonate in the mitochondria. MAR08751 (EC 4.2.1.1), encoded by CA5B or CA5A. Closed in the default model.
- H2O2 + methanol -> formaldehyde + 2 H2O in the lysosome. MAR08752 (EC 1.11.1.7, 1.11.1.8, 1.11.2.2), encoded by MPO or TPO or PRDX6 or EPX or LPO. Closed in the default model.
- H+ + NADPH + ubiquinone -> NADP+ + ubiquinol in the cytosol. Thioredoxin (Ubiquinone 10) Reductase (NADPH) (EC 1.8.1.9), encoded by TXNRD1. PMID 12435734, 8577704, 8999974.
- H+ + NADH + ubiquinone -> NAD+ + ubiquinol in the cytosol. Thioredoxin (Ubiquinone 10) Reductase (NADH) (EC 1.8.1.9), encoded by TXNRD1. PMID 12435734, 8577704, 8999974.
- 2 ferrocytochrome B5 + 2 H+ + O2 + palmitoyl-CoA -> 2 ferricytochrome B5 + 2 H2O + palmitoleoyl-CoA in the cytosol. Steroyl Coenzyme A, Hydrogen-Donor:Oxygen Oxidoreductase Polyunsaturated Fatty Acid Biosynthesis (EC 1.14.19.1), encoded by SCD or SCD5. PMID 15907797, 17530838, 18286258.
- 2 ferrocytochrome B5 + 2 H+ + O2 + stearoyl-CoA -> 2 ferricytochrome B5 + 2 H2O + oleoyl-CoA in the cytosol. Steroyl Coenzyme A, Hydrogen-Donor:Oxygen Oxidoreductase Polyunsaturated Fatty Acid Biosynthesis (EC 1.14.19.1), encoded by SCD or SCD5. PMID 15907797, 17530838, 18286258.
- 3 H2O + 6-[(1S,2R)-1,2-dihydroxy-3-triphosphooxypropyl]-7,8-dihydropterin -> dihydroneopterin + 2 H+ + 3 Pi in the extracellular. 2-Amino-4-Hydroxy-6- (Erythro-1, 2, 3-Trihydroxypropyl) Dihydropteridine Triphosphate Phosphohydrolase (Alkaline Optimum) (EC 3.1.3.1), encoded by ALPL. PMID 1730777. Closed in the default model.
- H2O + NAD+ + 3,4-dihydroxymandelaldehyde -> 2 H+ + NADH + 3,4-dihydroxymandelate in the mitochondria. 3, 4-Dihydroxymandelaldehyde:NAD+ Oxidoreductase Tyrosine Metabolism (EC 1.2.1.5), encoded by ALDH3B1 or ALDH3A1 or ALDH3B2 or ALDH1A3. PMID 10424772, 11958479, 3466164. Closed in the default model.
- H2O + NADP+ + 3,4-dihydroxymandelaldehyde -> 2 H+ + NADPH + 3,4-dihydroxymandelate in the mitochondria. 3, 4-Dihydroxymandelaldehyde:NADP+ Oxidoreductase Tyrosine Metabolism (EC 1.2.1.5), encoded by ALDH3B1 or ALDH3A1 or ALDH3B2 or ALDH1A3. PMID 11790142, 12604221. Closed in the default model.
- H2O + NAD+ + 3-methoxy-4-hydroxyphenylacetaldehyde -> 2 H+ + NADH + homovanillate in the mitochondria. 3-Methoxy-4-Hydroxyphenylacetaldehyde:NAD+ Oxidoreductase Tyrosine Metabolism (EC 1.2.1.5), encoded by ALDH3B1 or ALDH3A1 or ALDH3B2 or ALDH1A3. PMID 17379813, 18621017. Closed in the default model.
- H2O + NADP+ + 3-methoxy-4-hydroxyphenylacetaldehyde -> 2 H+ + NADPH + homovanillate in the mitochondria. 3-Methoxy-4-Hydroxyphenylacetaldehyde:NADP+ Oxidoreductase Tyrosine Metabolism (EC 1.2.1.5), encoded by ALDH3B1 or ALDH3A1 or ALDH3B2 or ALDH1A3. PMID 1898068. Closed in the default model.
- H2O + NAD+ + 3-methoxy-4-hydroxyphenylglycolaldehyde -> 2 H+ + NADH + vanillylmandelate in the mitochondria. 3-Methoxy-4-Hydroxyphenylglycolaldehyde:NAD+ Oxidoreductase Tyrosine Metabolism (EC 1.2.1.5), encoded by ALDH3B1 or ALDH3A1 or ALDH3B2 or ALDH1A3. PMID 17379813, 18621017. Closed in the default model.
- H2O + NADP+ + 3-methoxy-4-hydroxyphenylglycolaldehyde -> 2 H+ + NADPH + vanillylmandelate in the mitochondria. 3-Methoxy-4-Hydroxyphenylglycolaldehyde:NADP+ Oxidoreductase Tyrosine Metabolism (EC 1.2.1.5), encoded by ALDH3B1 or ALDH3A1 or ALDH3B2 or ALDH1A3. PMID 17379813, 18621017. Closed in the default model.
- 4 H+ + uroporphyrinogen I <-> 4 CO2 + coproporphyrinogen I in the extracellular. Uroporphyrinogen I Carboxy-Lyase (EC 4.1.1.37), encoded by UROD. PMID 17360334.
- cholesterol + (2E)-hexadecenoyl-CoA -> cholesterol-ester-palmn + CoA in the endoplasmic reticulum. Sterol O-Acyltransferase (EC 2.3.1.26), encoded by SOAT1 or SOAT2. PMID 2760547, 7822296, 9242919.
- sn-glycerol-3-phosphate + (2E)-hexadecenoyl-CoA -> 1-acylglycerol-3P-palmn + CoA in the cytosol. Glycerol-3-Phosphate 1-O-Acyltransferase (EC 2.3.1.15), encoded by GPAT3 or GPAT4. PMID 12573444, 17170135, 17389595. Closed in the default model.
- H2O + GM1 -> galactose + GM2 in the extracellular. D-Galactosyl-N-Acetyl-D-Galactosaminyl- (N-Acetylneuraminyl)-D- Galactosyl-D-Glucosylceramide Galactohydrolase (EC 3.2.1.23), encoded by GLB1. PMID 12133002, 4475632, 5810070.
- butyryl-CoA + ubiquinone -> crotonyl-CoA + ubiquinol in the mitochondria. Acyl-CoA Oxidase (EC 1.3.3.6), encoded by ACOX3 or ACOX1. PMID 17603022, 1774065, 3597357, 6240978, 7876265.
- gamma-linolenoyl-CoA + 4 H+ + 2 malonyl-CoA + 2 NADPH + 2 O2 -> 4 CO2 + 2 CoA + dihomo-gamma-linolenoyl-CoA + 2 H2O + 2 NADP+ in the endoplasmic reticulum. Long-Chain-Acyl Coenzyme A Dehydrogenase (EC 2.3.1.86), no gene assigned.
- H+ + H2O2 + thiocyanate -> H2O + hypothiocyanite in the extracellular. Dihydrolipoyl Dehydrogenase (EC 1.8.1.4), encoded by LPO. PMID 11013238, 9665099. Closed in the default model.
- H2O + beta-casomorphin -> isoleucine + beta-casomorphin (1-6) in the extracellular. RE0936E, encoded by ACE2. PMID 10969042, 11815627. Closed in the default model.
- H2O + neocasomorphin -> isoleucine + neocasomorphin (1-5) in the extracellular. RE0937E (EC 3.1.6.2), encoded by ACE2. PMID 10969042, 11815627. Closed in the default model.
- H2O + apelin-13 -> phenylalanine + apelin-(1-12) in the extracellular. RE0938E, encoded by ACE2. PMID 10969042, 11384769, 11815627. Closed in the default model.
- 3 H2O2 + 2 Cyanosulfurous Acid Anion -> 6 H+ + 2 H2O + 2 sulfite + 2 Cyanate in the extracellular. Peroxidase (EC 1.11.1.7), encoded by LPO. PMID 11013238.
- H2O + 2,3-cyclic-UMP <-> H+ + 3-UMP in the extracellular. 2',3'-Cyclic-Nucleotide 3'-Phosphodiesterase (EC 3.1.4.37), encoded by CNP. PMID 12225906.
- 2 H2O + kinetensin -> leucine + phenylalanine + kinetensin 1-7 in the extracellular. Chymase (EC 3.4.21.39), encoded by CMA1. PMID 1800960. Closed in the default model.
- H2O + kinetensin -> leucine + kinetensin 1-8 in the extracellular. Carboxypeptidase A (EC 3.4.17.1), encoded by CPA1 or CPA2 or CPA5 or CPA6. PMID 1800960. Closed in the default model.
- H2O + neuromedin N -> leucine + neuromedin N(1-4) in the extracellular. Carboxypeptidase A (EC 3.4.17.1), encoded by CPA1 or CPA2 or CPA5 or CPA6. PMID 1309362. Closed in the default model.
- H2O + N-acetyl-seryl-aspartyl-lysyl-proline -> N-acetyl-seryl-aspartate + lysyl-proline in the extracellular. Peptidyl-Dipeptidase A (EC 3.4.15.1), encoded by ACE2 or ACE. PMID 11244003. Closed in the default model.
- chloride + H+ + H2O2 <-> H2O + hypochlorite in the extracellular. Peroxidase (EC 1.11.1.7), encoded by LPO. PMID 10753880.
- H+ + nitrite + hypochlorite <-> H2O + nitryl-chloride in the extracellular. Peroxidase (EC 1.11.1.7), encoded by LPO. PMID 9450756.
- H2O + gamma-CEHC-glucuronide <-> H+ + glucuronate + gamma-carboxyethyl-hydroxychroman in the extracellular. Beta-Glucuronidase (EC 3.2.1.31), encoded by KL. PMID 10191290.
- H2O + alpha-CEHC-glucuronide -> H+ + glucuronate + 3-carboxy-alpha-chromanol in the extracellular. Beta-Glucuronidase (EC 3.2.1.31), encoded by KL. PMID 10191290, 10690708, 11087858, 11818531. Closed in the default model.
- PAPS + P-Cresol -> PAP + P-Cresol Sulfate in the cytosol. P-Cresol Sulfate Formation from P-Cresol, encoded by SULT1A1. PMID 19667173, 22306194. Closed in the default model.
- H+ + OAA -> CO2 + pyruvate in the cytosol. Oxaloacetate Decarboxylase, no gene assigned. Closed in the default model.
- de-Fuc form of PA6 (wo peptide linkage) [cytosol] -> de-Fuc form of PA6 (wo peptide linkage) [lysosome]. Transport of De-Fuc Form of Pa6, Lysosomal, no gene assigned. Closed in the default model.
- dADP + H2O + oxidized thioredoxin -> ADP + thioredoxin in the mitochondria. 2-Deoxyuridine 5-Diphosphate:Oxidized-Thioredoxin 2-Oxidoreductase (EC 1.17.4.1), encoded by (RRM2B and TXN2 and RRM1 and RRM2) or (RRM2B and TXN and RRM1 and RRM2). PMID 5553404, 5671058.
- NADP+ + thioredoxin -> H+ + NADPH + oxidized thioredoxin in the mitochondria. NADPH:Oxidized-Thioredoxin Oxidoreductase (EC 1.8.1.9), encoded by TXNRD2 or TXNRD1. PMID 5553404, 5671058.
- dGDP + H2O + oxidized thioredoxin -> GDP + thioredoxin in the mitochondria. 2-Deoxyuridine 5-Diphosphate:Oxidized-Thioredoxin 2-Oxidoreductase (EC 1.17.4.1), encoded by (RRM2B and TXN2 and RRM1 and RRM2) or (RRM2B and TXN and RRM1 and RRM2). PMID 5553404, 5671058.

Genes: CA12, CA2, CA9, CA14, CA6, CA1, NAE1, CA3, CA4, CA7, CA5B, CA5A, CA8, CA13, CAT, ABTB2, PRDX6, EPX, PXDN, PXDNL, LPO, ADHFE1, ADH6, PTGR3, ADH1A, ADH7, ADH1B, ADH5, ADH4, ADH1C, LHPP, PPA2, PRUNE1, PPA1, MPO, TPO, TXNRD1, SCD, SCD5, ALPL, ALDH3B1, ALDH3A1, ALDH3B2, ALDH1A3, UROD, SOAT1, SOAT2, GPAT3, GPAT4, GLB1, RRM2B, TXN2, RRM1, RRM2, TXN, TXNRD2, ACOX3, ACOX1, ACE2, CNP, CMA1, CPA1, CPA2, CPA5, CPA6, ACE, KL, SULT1A1